749551.3 (emmamglass/ProbioticsAndWomensHealth): Lysine biosynthesis
Organism: Centipeda artemidis F0399
12 reactions and 12 genes.
The model file names no subsystems; reactions are grouped by the subsystem or pathway that their identifiers have in BiGG, VMH, KEGG or MetaCyc, so a group may be only a fragment of its pathway.
The model names genes by KEGG entries, such as selt:BCS37_02795. These are probably homologs, not this organism's own genes.

1. (S)-2,3,4,5-tetrahydropyridine-2,6-dicarboxylate:NAD(P)+ oxidoreductase, EC 1.3.1.26
   tetrahydrodipicolinate + NAD <=> Dihydrodipicolinate + NADH + H+  (cytosol)
   Genes: selt:BCS37_02795

2. (S)-2,3,4,5-tetrahydropyridine-2,6-dicarboxylate:NAD(P)+ oxidoreductase, EC 1.3.1.26
   NADP + tetrahydrodipicolinate <=> NADPH + H+ + Dihydrodipicolinate  (cytosol)
   Genes: selt:BCS37_02795

3. N6-(L-1,3-Dicarboxypropyl)-L-Lysine:Nad+ Oxidoreductase (L-Lysine-Forming), EC 1.5.1.7
   Saccharopine + H2O + NAD <=> NADH + 2-Oxoglutarate + L-Lysine + H+  (cytosol)
   Genes: selt:BCS37_07385

4. N-Succinyl-L-2,6-Diaminoheptanedioate:2-Oxoglutarate Amino-Transferase, EC 2.6.1.17
   N-Succinyl-L-2,6-diaminopimelate + 2-Oxoglutarate <=> N-Succinyl-L-2-amino-6-oxopimelate + L-Glutamate  (cytosol)
   Genes: selt:BCS37_05060

5. Succinyl-Coa:2,3,4,5-Tetrahydropyridine-2,6-Dicarboxylate N-Succinyltransferase, EC 2.3.1.117
   H2O + Succinyl-CoA + tetrahydrodipicolinate <=> N-Succinyl-L-2-amino-6-oxopimelate + CoA  (cytosol)

6. Acetyl-CoA:L-2,3,4,5-tetrahydrodipicolinate N2-acetyltransferase, EC 2.3.1.89
   H2O + Acetyl-CoA + tetrahydrodipicolinate <=> L-2-Acetamido-6-oxopimelate + CoA  (cytosol)
   Genes: bmur:ABE28_007105

7. N-Succinyl-LL-2,6-diaminoheptanedioate amidohydrolase, EC 3.5.1.18
   N-Succinyl-L-2,6-diaminopimelate + H2O <=> Succinate + LL-2,6-Diaminopimelate  (cytosol)

8. DAPE, EC 5.1.1.7
   LL-2,6-Diaminopimelate <=> meso-2,6-Diaminopimelate  (cytosol)
   Genes: selt:BCS37_08900

9. Udp-N-Acetylmuramoyl-L-Alanyl-D-Glutamate:(L)-Meso-2,6-Diaminoheptanedioate Gamma-Ligase (Adp-Forming), EC 6.3.2.13
   ATP + meso-2,6-Diaminopimelate + UDP-N-acetylmuramoyl-L-alanyl-D-glutamate => UDP-N-acetylmuramoyl-L-alanyl-D-gamma-glutamyl-meso-2-6-diaminopimelate + ADP + Phosphate + H+  (cytosol)
   Genes: selt:BCS37_02820

10. UDP-N-acetylmuramoyl-L-alanyl-D-glutamyl-meso-2,6-diaminopimeloyl-D-alanyl-D-alanine synthetase, EC 6.3.2.10, 6.3.2.15
   Ala-Ala + UDP-N-acetylmuramoyl-L-alanyl-D-gamma-glutamyl-meso-2-6-diaminopimelate + ATP <=> UDP-N-acetylmuramoyl-L-alanyl-D-glutamyl-6-carboxy-L-lysyl-D-alanyl- D-alanine + ADP + Phosphate + H+  (cytosol)
   Genes: selt:BCS37_02825 or slac:SKTS_14590 or hmo:HM1_1592

11. DAP-decarboxylase, EC 4.1.1.20
   H+ + meso-2,6-Diaminopimelate => L-Lysine + CO2  (cytosol)
   Genes: caer:CSV91_01285 or selt:BCS37_09785

12. meso-2,6-diaminoheptanedioate:NADP+ oxidoreductase (deaminating), EC 1.4.1.16
   H2O + NADP + meso-2,6-Diaminopimelate <=> L-2-Amino-6-oxopimelate + NADPH + NH3 + H+  (cytosol)
   Genes: selt:BCS37_09330